Pathway: Other glycan degradation - Thermosipho sp. 1063
KEGG pathway thp00511
Organism: Thermosipho sp. 1063 (Prokaryotes > Bacteria > Thermotogota > Thermosipho)
The steps and any description are KEGG's general ones. This genome's genes are matched to them by orthology.
Class: Metabolism > Glycan biosynthesis and metabolism

[Genes]
- BG95_06970: glycoside hydrolase [K12373; EC 3.2.1.52]
